Cardiolipin Biosynthesis CL(22:5(7Z,10Z,13Z,16Z,19Z)/14:0/22:6(4Z,7Z,10Z,13Z,16Z,19Z)/18:0) (SMP0229926)

Organism: Homo sapiens
Category: Metabolite Pathway / Metabolic

Description:
Cardiolipin (CL) is an important component of the inner mitochondrial membrane where it constitutes about 20% of the total lipid composition. It is essential for the optimal function of numerous enzymes that are involved in mitochondrial energy metabolism (Wikipedia). Cardiolipin biosynthesis occurs mainly in the mitochondria, but there also exists an alternative synthesis route for CDP-diacylglycerol that takes place in the endoplasmic reticulum. This second route may supplement this pathway. All membrane-localized enzymes are coloured dark green in the image. First, dihydroxyacetone phosphate (or glycerone phosphate) from glycolysis is used by the cytosolic enzyme glycerol-3-phosphate dehydrogenase [NAD(+)] to synthesize sn-glycerol 3-phosphate. Second, the mitochondrial outer membrane enzyme glycerol-3-phosphate acyltransferase esterifies an acyl-group to the sn-1 position of sn-glycerol 3-phosphate to form 1-acyl-sn-glycerol 3-phosphate (lysophosphatidic acid or LPA). Third, the enzyme 1-acyl-sn-glycerol-3-phosphate acyltransferase converts LPA into phosphatidic acid (PA or 1,2-diacyl-sn-glycerol 3-phosphate) by esterifying an acyl-group to the sn-2 position of the glycerol backbone. PA is then transferred to the inner mitochondrial membrane to continue cardiolipin synthesis. Fourth, magnesium-dependent phosphatidate cytidylyltransferase catalyzes the conversion of PA into CDP-diacylglycerol. Fifth, CDP-diacylglycerol--glycerol-3-phosphate 3-phosphatidyltransferase synthesizes phosphatidylglycerophosphate (PGP). Sixth, phosphatidylglycerophosphatase and protein-tyrosine phosphatase dephosphorylates PGP to form phosphatidylglycerol (PG). Last, cardiolipin synthase catalyzes the synthesis of cardiolipin by transferring a phosphatidyl group from a second CDP-diacylglycerol to PG. It requires a divalent metal cation cofactor.

Reactions among these elements:
1. Dihydroxyacetone phosphate + NADH => Glycerol 3-phosphate + NAD; catalyst: Glycerol-3-phosphate dehydrogenase [NAD(+)], cytoplasmic (GPD1)
2. Clupanodonoyl-CoA + Glycerol 3-phosphate => Coenzyme A + LysoPA(22:5(7Z,10Z,13Z,16Z,19Z)/0:0); catalyst: Glycerol-3-phosphate acyltransferase (GPAM)

Proteins:
Glycerol-3-phosphate dehydrogenase [NAD(+)], cytoplasmic (GPD1, P21695); 1-Acyl-sn-glycerol-3-phosphate acyltransferase epsilon (AGPAT5, Q9NUQ2); Phosphatidate cytidylyltransferase 2 (CDS2, O95674); CDP-diacylglycerol--glycerol-3-phosphate 3-phosphatidyltransferase, mitochondrial (PGS1, Q32NB8); Phosphatidylglycerophosphatase and protein-tyrosine phosphatase 1 (PTPMT1, Q8WUK0); Cardiolipin synthase (CRLS1, Q9UJA2); Glycerol-3-phosphate acyltransferase

Genes in the diagram:
GPAM

Metabolites:
CDP-DG(22:6(4Z,7Z,10Z,13Z,16Z,19Z)/18:0); Clupanodonoyl-CoA; Coenzyme A; Cytidine monophosphate; Cytidine triphosphate; Dihydroxyacetone phosphate; Glycerol 3-phosphate; Hydrogen Ion; LysoPA(22:5(7Z,10Z,13Z,16Z,19Z)/0:0); NAD; NADH; PA(22:5(7Z,10Z,13Z,16Z,19Z)/14:0); PG(16:0/16:0); Phosphate; Pyrophosphate; Tetradecanoyl-CoA ; Water

References:
PMID 16678169, PMID 21173190, PMID 22409430, PMID 18238778, PMID 16460752, PMID 24549054, PMID 7772607, PMID 14702039, PMID 17974005